Galactose metabolism in Penicillium chrysogenum
Subsystem of Penicillium chrysogenum genome-scale model (SysBioChalmers/RAVEN), a genome-scale metabolic model of Penicillium chrysogenum. It holds 18 reactions and 26 genes.

1. UTP:alpha-D-galactose-1-phosphate uridylyltransferase (r0226), EC 2.7.7.10
   diphosphate + UDP-D-galactose <=> alpha-D-galactose 1-phosphate + UTP  (cytosol)
   Genes: Pc15g00140

2. UDP-glucose:alpha-D-galactose-1-phosphate uridylyltransferase (r0230), EC 2.7.7.12
   alpha-D-glucose 1-phosphate + UDP-D-galactose <=> alpha-D-galactose 1-phosphate + UDP-glucose  (cytosol)
   Genes: Pc15g00140

3. UDP-glucose 4-epimerase (r0227), EC 5.1.3.2
   UDP-D-galactose <=> UDP-glucose  (cytosol)
   Genes: Pc20g06140 or Pc21g10370

4. UTP:alpha-D-glucose-1-phosphate uridylyltransferase (r0228), EC 2.7.7.9
   diphosphate + UDP-glucose <=> alpha-D-glucose 1-phosphate + UTP  (cytosol)
   Genes: Pc21g12790

5. alpha-D-glucose 1-phosphate 1,6-phosphomutase (r0229), EC 5.4.2.2
   alpha-D-glucose 1-phosphate <=> alpha-D-glucose 6-phosphate  (cytosol)
   Genes: Pc18g01390 or Pc20g04410

6. melibiose galactohydrolase (r0231), EC 3.2.1.22
   H2O + melibiose => alpha-D-glucose + D-galactose  (cytosol)
   Genes: Pc21g20400

7. galactitol:NADP+ 1-oxidoreductase (r0224), EC 1.1.1.21
   D-galactose + NADPH <=> galactitol + NADP(+)  (cytosol)
   Genes: Pc16g09600 or Pc12g04240 or Pc16g06340 or Pc21g01220 or Pc21g22660
   Evidence: PMID 10799985, 19156454
   Note: very hard to distinguish between this, xylose reductase and glycerol reductase

8. ATP:D-galactose 1-phosphotransferase (r0225), EC 2.7.1.6
   ATP + D-galactose => ADP + alpha-D-galactose 1-phosphate  (cytosol)
   Genes: Pc13g10140

9. D-galactose:oxygen 6-oxidoreductase (r0233), EC 1.1.3.9
   D-galactose + H2O + O2 => D-galactonate + H2O2  (cytosol)
   Genes: Pc21g18600 or Pc21g23150

10. D-galactono-1,4-lactone hydroxyacylhydrolase (r0237), EC 3.1.1.25
   D-galactono-1,4-lactone + H2O <=> D-galactonate  (cytosol)
   Genes: Pc16g12050
   Note: also yields gluconate

11. D-galactonate hydro-lyase (r0238), EC 4.2.1.6
   2-dehydro-3-deoxy-D-galactonate + H2O <=> D-galactonate  (cytosol)
   Genes: Pc12g13310

12. D-galactose:NAD+ 1-oxidoreductase (r0236), EC 1.1.1.48
   D-galactose + NAD(+) <=> D-galactono-1,4-lactone + NADH  (cytosol)

13. D-tagatose 1,6-bisphosphate D-glyceraldehyde-3-phosphate-lyase (glycerone-phosphate-forming) (r0234), EC 4.1.2.40
   D-glyceraldehyde 3-phosphate + glycerone phosphate <=> D-tagatofuranose 1,6-bisphosphate  (cytosol)
   Genes: Pc21g09930 or Pc20g09750

14. ATP:D-tagatose-6-phosphate 1-phosphotransferase (r0235), EC 2.7.1.11
   ADP + D-tagatofuranose 1,6-bisphosphate <=> ATP + tagatose 6-phosphate  (cytosol)
   Genes: Pc12g13500
   Evidence: PMID 10799985, 143338, 179688, 19156454

15. lactose galactohydrolase (r0239), EC 3.2.1.23
   H2O + lactose => alpha-D-glucose + D-galactose  (extracellular)
   Genes: Pc14g01510 or Pc06g00600 or Pc22g14540
   Evidence: PMID 11162383, 1368897, 8590470, 2791035, 8190080, 1715638, 3142341, 3131191, 7764442, 1367495, 8819842, 11802545

16. lactose galactohydrolase (r0240), EC 3.2.1.23
   H2O + lactose => alpha-D-glucose + D-galactose  (cytosol)
   Genes: Pc06g00600 or Pc22g14540
   Evidence: PMID 11162383, 1368897, 8590470, 2791035, 8190080, 1715638, 3142341, 3131191, 7764442, 1367495, 8819842, 11802545

17. raffinose fructohydrolase (r0241), EC 3.2.1.26
   H2O + raffinose => D-fructose + melibiose  (extracellular)
   Genes: Pc16g10410 or Pc21g14720
   Evidence: PMID 7976214, 16406143, 5867655, 12028421

18. melibiose galactohydrolase (r0232), EC 3.2.1.22
   H2O + melibiose => alpha-D-glucose + D-galactose  (extracellular)
   Genes: Pc21g14820

Genes: Pc16g09600, Pc12g04240, Pc16g06340, Pc21g01220, Pc21g22660, Pc13g10140, Pc15g00140, Pc20g06140, Pc21g10370, Pc21g12790, Pc18g01390, Pc20g04410, Pc21g20400, Pc21g14820, Pc21g18600, Pc21g23150, Pc21g09930, Pc20g09750, Pc12g13500, Pc16g12050, Pc12g13310, Pc14g01510, Pc06g00600, Pc22g14540, Pc16g10410, Pc21g14720